# Cardiolipin Biosynthesis CL(a-13:0/a-15:0/i-16:0/i-18:0) (SMP0044158, PW045062)

Organism: Homo sapiens
Category: Disease

## Summary
Cardiolipin (CL) is an important component of the inner mitochondrial membrane where it constitutes about 20% of the total lipid composition. It is essential for the optimal function of numerous enzymes that are involved in mitochondrial energy metabolism. (Wikipedia) Cardiolipin biosynthesis occurs mainly in the mitochondria, but there also exists an alternative synthesis route for CDP-diacylglycerol that takes place in the endoplasmic reticulum. This second route may supplement this pathway. All membrane-localized enzymes are coloured dark green in the image. First, dihydroxyacetone phosphate (or glycerone phosphate) from glycolysis is used by the cytosolic enzyme glycerol-3-phosphate dehydrogenase [NAD(+)] to synthesize sn-glycerol 3-phosphate. Second, the mitochondrial outer membrane enzyme glycerol-3-phosphate acyltransferase esterifies an acyl-group to the sn-1 position of sn-glycerol 3-phosphate to form 1-acyl-sn-glycerol 3-phosphate (lysophosphatidic acid or LPA). Third, the enzyme 1-acyl-sn-glycerol-3-phosphate acyltransferase converts LPA into phosphatidic acid (PA or 1,2-diacyl-sn-glycerol 3-phosphate) by esterifying an acyl-group to the sn-2 position of the glycerol backbone. PA is then transferred to the inner mitochondrial membrane to continue cardiolipin synthesis. Fourth, magnesium-dependent phosphatidate cytidylyltransferase catalyzes the conversion of PA into CDP-diacylglycerol. Fifth, CDP-diacylglycerol--glycerol-3-phosphate 3-phosphatidyltransferase synthesizes phosphatidylglycerophosphate (PGP). Sixth, phosphatidylglycerophosphatase and protein-tyrosine phosphatase dephosphorylates PGP to form phosphatidylglycerol (PG). Last, cardiolipin synthase catalyzes the synthesis of cardiolipin by transferring a phosphatidyl group from a second CDP-diacylglycerol to PG. It requires a divalent metal cation cofactor. Newly synthesized cardiolipins undergo remodeling, a process carried out by the enzyme tafazzin. A mutated tafazzin gene disrupts this post-synthetic remodeling and causes Barth syndrome (BTHS), an X-linked human disease (PMID: 16973164). BTHS patients seem to lack acyl specificity and consequently, many potential cardiolipin species can exist (PMID: 16226238).

## Proteins
Phosphatidate cytidylyltransferase 2 (CDS2, O95674); Cardiolipin synthase (CRLS1, Q9UJA2); CDP-diacylglycerol--glycerol-3-phosphate 3-phosphatidyltransferase, mitochondrial (PGS1, Q32NB8); Glycerol-3-phosphate acyltransferase 1, mitochondrial (GPAM, Q9HCL2); Glycerol-3-phosphate dehydrogenase [NAD(+)], cytoplasmic (GPD1, P21695); Phosphatidylglycerophosphatase and protein-tyrosine phosphatase 1 (PTPMT1, Q8WUK0); 1-acyl-sn-glycerol-3-phosphate acyltransferase epsilon (AGPAT5, Q9NUQ2)

## Metabolites
Anteisopentadecanoyl-CoA; Anteisotridecanoyl-CoA; CDP-DG(a-13:0/a-15:0); CDP-DG(i-16:0/i-18:0); CL(a-13:0/a-15:0/i-16:0/i-18:0); Coenzyme A; Cytidine monophosphate; Cytidine triphosphate; Dihydroxyacetone phosphate; Glycerol 3-phosphate; Hydrogen Ion; LPA(a-13:0/0:0); NAD; NADH; PA(a-13:0/a-15:0); PG(a-13:0/a-15:0); PGP(a-13:0/a-15:0); Phosphate; Pyrophosphate; Water

## Reactions and transport
1. NADH + Dihydroxyacetone phosphate + Hydrogen Ion => NAD + Glycerol 3-phosphate; catalyst: Glycerol-3-phosphate dehydrogenase [NAD(+)], cytoplasmic (GPD1)
2. Anteisotridecanoyl-CoA + Glycerol 3-phosphate => Coenzyme A + LPA(a-13:0/0:0); catalyst: Glycerol-3-phosphate acyltransferase 1, mitochondrial (GPAM)
3. Anteisopentadecanoyl-CoA + LPA(a-13:0/0:0) => Coenzyme A + PA(a-13:0/a-15:0); catalyst: 1-acyl-sn-glycerol-3-phosphate acyltransferase epsilon (AGPAT5)
4. Cytidine triphosphate + PA(a-13:0/a-15:0) => CDP-DG(a-13:0/a-15:0) + Pyrophosphate; catalyst: Phosphatidate cytidylyltransferase 2 (CDS2); EC 2.7.7.41
5. CDP-DG(a-13:0/a-15:0) + Glycerol 3-phosphate => Cytidine monophosphate + PGP(a-13:0/a-15:0); catalyst: CDP-diacylglycerol--glycerol-3-phosphate 3-phosphatidyltransferase, mitochondrial (PGS1); EC 2.7.8.5
6. Water + PGP(a-13:0/a-15:0) => PG(a-13:0/a-15:0) + Phosphate; catalyst: Phosphatidylglycerophosphatase and protein-tyrosine phosphatase 1 (PTPMT1)
7. PG(a-13:0/a-15:0) + CDP-DG(i-16:0/i-18:0) => Cytidine monophosphate + CL(a-13:0/a-15:0/i-16:0/i-18:0); catalyst: Cardiolipin synthase (CRLS1)

## Linked pathways
Glycolysis via Dihydroxyacetone phosphate

## References
PMID 16678169, PMID 21173190, PMID 22409430, PMID 18238778, PMID 16460752, PMID 24549054, PMID 7772607, PMID 14702039, PMID 17974005